iSB1139_COBRA (jccvila/Estrelaetal2021_FunctionalAttractors): Glycolate metabolism
Organism: an organism or community that the file does not name
4 reactions and 4 genes.

- glycerate + NAD+ <-> H+ + NADH + tartronate semialdehyde in the cytoplasm. 2-hydroxy-3-oxopropionate reductase (EC 1.1.1.60), encoded by 1_PFLU1801.
- hydroxypyruvate <-> tartronate semialdehyde in the cytoplasm. hydroxypyruvate isomerase (EC 5.3.1.22), encoded by 1_PFLU1802.
- glycolate + O2 -> glyoxylate + H2O2 in the cytoplasm. Glycolate oxidase subunit (EC 1.1.3.15), encoded by 1_PFLU3195.
- 2 glyoxylate -> CO2 + tartronate semialdehyde in the cytoplasm. glyoxylate carboligase (EC 4.1.1.47), encoded by 1_PFLU1803.

Genes: 1_PFLU1803, 1_PFLU1801, 1_PFLU3195, 1_PFLU1802